Polyprenyl Metabolism in Rhizobium rhizosphaerae MH17
Subsystem of EMBL GEMs Rhizobium rhizosphaerae MH17, a genome-scale metabolic model of Rhizobium rhizosphaerae MH17. It holds 3 reactions and 2 genes.
The model file names no subsystems; reactions are grouped by the subsystem or pathway that their identifiers have in BiGG, VMH, KEGG or MetaCyc, so a group may be only a fragment of its pathway.

reaction | equation | compartment | EC | gene rule | PMID
DPPS: Decaprenyl synthase | Farnesyl diphosphate + 7 Isopentenyl diphosphate → 7 Diphosphate + All trans Decaprenyl diphosphate | cytosol | 2.5.1.91 | WP_075634829.1 | -
UDPDPS: Undecaprenyl-diphosphate synthase | Isopentenyl diphosphate + All trans Decaprenyl diphosphate → Diphosphate + Undecaprenyl diphosphate | cytosol | - | WP_075634829.1 | -
MECDPDH: 2C-methyl-D-erythritol 2,4 cyclodiphosphate dehydratase | 2-C-methyl-D-erythritol 2,4-cyclodiphosphate + H+ → 1-hydroxy-2-methyl-2-(E)-butenyl 4-diphosphate + H2O | cytosol | - | WP_075634112.1 | -